Glyoxylate and dicarboxylate metabolism in Saccharomyces cerevisiae S288C
Subsystem of The Consensus Genome-Scale Metabolic Model of Yeast (hongzhonglu/digital_cell_course), a genome-scale metabolic model of Saccharomyces cerevisiae S288C. It holds 8 reactions and 4 genes.

1. catalase, EC 1.11.1.6
   2 hydrogen peroxide => 2 H2O + oxygen  (cytoplasm)
   Genes: CTT1
   Evidence: PMID 3536508
   Note: KEGG ID curated (PR #220)

2. formate dehydrogenase, EC 1.2.1.2
   formate + NAD => carbon dioxide + NADH  (cytoplasm)
   Genes: FDH1

3. oxalate:CoA ligase (AMP-forming), EC 6.-.-.-
   ATP + coenzyme A + Oxalate <=> AMP + diphosphate + Oxalyl-CoA  (peroxisome)
   Genes: PCS60
   Note: added after new annotation (PR #142)

4. 2-phosphoglycolate phosphohydrolase, EC 3.1.3.18
   H2O + 2-phosphoglycolate => phosphate + glycolate  (cytoplasm)
   Note: added after the Biolog update (PR #149); rhea:14369;2-phosphoglycolate_P Source

5. Glycolate:NAD+ oxidoreductase, EC 1.1.1.26
   NAD + glycolate <=> glyoxylate + H+ + NADH  (cytoplasm)
   Genes: GOR1
   Note: added after new annotation (PR #142)

6. 3-oxalomalate glyoxylate-lyase (oxaloacetate-forming), EC 4.1.3.13
   3-oxalomalate(3-) <=> glyoxylate + oxaloacetate  (cytoplasm)
   Note: added after the Biolog update (PR #149); rhea:22032;3-oxalomalate(3-)_C Source

7. seed:rxn00681
   coenzyme A + H+ + 2-hydroxyglutarate <=> glyoxylate + H2O + propionyl-CoA  (cytoplasm)
   Note: metabolites observed in metabolomics data (PR #156) | model.S(400,3932) curated (PR #222) | model.S(601,3932) curated (PR #222) | model.S(610,3932) curated (PR #222)

8. malate/beta-methylmalate synthase, EC 2.3.3.-
   glyoxylate + H2O + propionyl-CoA => coenzyme A + H+ + (2R,3S)-3-methylmalate  (cytoplasm)
   Note: metabolites observed in metabolomics data (PR #156)